# Metabolic pathways - Francisella tularensis subsp. holarctica OSU18 (part 5 of 5)
KEGG pathway fth01100
Organism: Francisella tularensis subsp. holarctica OSU18 (Prokaryotes > Bacteria > other Gammaproteobacteria > Francisella)
The steps and any description are KEGG's general ones. This genome's genes are matched to them by orthology.

[Further reactions]
UMP <=> Uracil. UMP + Diphosphate <=> Uracil + 5-Phospho-alpha-D-ribose 1-diphosphate (R00966, EC 2.4.2.9). Catalysed by uracil phosphoribosyltransferase: upp (FTH_1470).
UMP <=> Uridine. UTP + Uridine <=> UDP + UMP (R00967). Catalysed by uridine kinase: udk.
UMP <=> Uridine. GTP + Uridine <=> GDP + UMP (R00968, EC 2.7.1.48). Catalysed by uridine kinase: udk.
UMP <=> Uridine. ITP + Uridine <=> IDP + UMP (R00970). Catalysed by uridine kinase: udk.
UMP <=> Uridine. dGTP + Uridine <=> dGDP + UMP (R01880). Catalysed by uridine kinase: udk.
UMP <=> Uridine. dTTP + Uridine <=> dTDP + UMP (R02097). Catalysed by uridine kinase: udk.
UMP <=> Uridine. dCTP + Uridine <=> dCDP + UMP (R02327). Catalysed by uridine kinase: udk.
UMP <=> Uridine. dUTP + Uridine <=> dUDP + UMP (R02332). Catalysed by uridine kinase: udk.
Thiamin diphosphate <=> Thiamin monophosphate. Thiamin diphosphate + H2O <=> Thiamin monophosphate + Orthophosphate (R00615, EC 3.6.1.-). Catalysed by ribosome biogenesis GTPase / thiamine phosphate phosphatase: FTH_1526.
Thiamin diphosphate <=> Thiamin triphosphate. Thiamin diphosphate + ADP <=> Thiamin triphosphate + AMP (R11319, EC 2.7.4.3). Catalysed by adenylate kinase: adk.
Inositol 1-phosphate <=> myo-Inositol. Inositol 1-phosphate + H2O <=> myo-Inositol + Orthophosphate (R01185, EC 3.1.3.25). Catalysed by myo-inositol-1(or 4)-monophosphatase: suhB.
Menaquinone <=> Menaquinol. Menaquinone + H+ + NADH <=> Menaquinol + NAD+ (R02964, EC 1.6.5.2). Catalysed by NAD(P)H dehydrogenase (quinone): wrbA (FTH_1858).
2-Polyprenyl-6-methoxyphenol <=> 2-Polyprenyl-6-methoxy-1,4-benzoquinone. 2-Polyprenyl-6-methoxyphenol + Oxygen <=> 2-Polyprenyl-6-methoxy-1,4-benzoquinone + H2O (R08773, EC 1.14.13.-). Catalysed by 2-octaprenyl-6-methoxyphenol hydroxylase: ubiH.
2-Polyprenyl-6-methoxy-1,4-benzoquinone <=> 2-Polyprenyl-3-methyl-6-methoxy-1,4-benzoquinone. 2-Polyprenyl-6-methoxy-1,4-benzoquinone + S-Adenosyl-L-methionine <=> 2-Polyprenyl-3-methyl-6-methoxy-1,4-benzoquinone + S-Adenosyl-L-homocysteine (R08774). Catalysed by demethylmenaquinone methyltransferase / 2-methoxy-6-polyprenyl-1,4-benzoquinol methylase: ubiE.
2-Polyprenyl-3-methyl-6-methoxy-1,4-benzoquinone <=> 2-Polyprenyl-3-methyl-5-hydroxy-6-methoxy-1,4-benzoquinone. 2-Polyprenyl-3-methyl-6-methoxy-1,4-benzoquinone + Reduced acceptor + Oxygen <=> 2-Polyprenyl-3-methyl-5-hydroxy-6-methoxy-1,4-benzoquinone + Acceptor + H2O (R08775, EC 1.14.13.-). Catalysed by 3-demethoxyubiquinol 3-hydroxylase: FTH_0968.
Links Ubiquinol and Ubiquinone. 2 Ubiquinol + Oxygen + 4 H+ <=> 2 Ubiquinone + 2 H2O + 4 H+ (R11325, EC 7.1.1.7). Catalysed by cytochrome bd ubiquinol oxidase subunit I: cydA (FTH_0184); cytochrome bd ubiquinol oxidase subunit II: cydB (FTH_0183), FTH_1704.
Links Ubiquinol and Ubiquinone. 2 Ubiquinol + Oxygen + 8 H+ <=> 2 Ubiquinone + 2 H2O + 8 H+ (R11335, EC 7.1.1.3). Catalysed by cytochrome o ubiquinol oxidase subunit II: cyoA (FTH_0186); cytochrome o ubiquinol oxidase subunit I: cyoB (FTH_0187).
meso-2,6-Diaminoheptanedioate <=> UDP-N-acetylmuramoyl-L-alanyl-gamma-D-glutamyl-meso-2,6-diaminopimelate. ATP + UDP-N-acetylmuramoyl-L-alanyl-D-glutamate + meso-2,6-Diaminoheptanedioate <=> ADP + Orthophosphate + UDP-N-acetylmuramoyl-L-alanyl-gamma-D-glutamyl-meso-2,6-diaminopimelate (R02788, EC 6.3.2.13). Catalysed by UDP-N-acetylmuramoyl-L-alanyl-D-glutamate--2,6-diaminopimelate ligase: murE (FTH_0488).
UDP-N-acetylmuramoyl-L-alanyl-gamma-D-glutamyl-meso-2,6-diaminopimelate <=> UDP-N-acetylmuramoyl-L-alanyl-D-glutamyl-6-carboxy-L-lysyl-D-alanyl-D-alanine. ATP + UDP-N-acetylmuramoyl-L-alanyl-gamma-D-glutamyl-meso-2,6-diaminopimelate + D-Alanyl-D-alanine <=> ADP + Orthophosphate + UDP-N-acetylmuramoyl-L-alanyl-D-glutamyl-6-carboxy-L-lysyl-D-alanyl-D-alanine (R04617, EC 6.3.2.10). Catalysed by UDP-N-acetylmuramoyl-tripeptide--D-alanyl-D-alanine ligase: murF (FTH_0490).
UDP-N-acetylmuramoyl-L-alanyl-D-glutamyl-6-carboxy-L-lysyl-D-alanyl-D-alanine <=> Undecaprenyl-diphospho-N-acetylmuramoyl-L-alanyl-D-glutamyl-meso-2,6-diaminopimeloyl-D-alanyl-D-alanine. UDP-N-acetylmuramoyl-L-alanyl-D-glutamyl-6-carboxy-L-lysyl-D-alanyl-D-alanine + di-trans,poly-cis-Undecaprenyl phosphate <=> UMP + Undecaprenyl-diphospho-N-acetylmuramoyl-L-alanyl-D-glutamyl-meso-2,6-diaminopimeloyl-D-alanyl-D-alanine (R05630, EC 2.7.8.13). Catalysed by phospho-N-acetylmuramoyl-pentapeptide-transferase: mraY (FTH_1562).
Undecaprenyl-diphospho-N-acetylmuramoyl-L-alanyl-D-glutamyl-meso-2,6-diaminopimeloyl-D-alanyl-D-alanine <=> Undecaprenyl-diphospho-N-acetylmuramoyl-(N-acetylglucosamine)-L-alanyl-D-glutamyl-meso-2,6-diaminopimeloyl-D-alanyl-D-alanine. Undecaprenyl-diphospho-N-acetylmuramoyl-L-alanyl-D-glutamyl-meso-2,6-diaminopimeloyl-D-alanyl-D-alanine + UDP-N-acetyl-alpha-D-glucosamine <=> Undecaprenyl-diphospho-N-acetylmuramoyl-(N-acetylglucosamine)-L-alanyl-D-glutamyl-meso-2,6-diaminopimeloyl-D-alanyl-D-alanine + UDP (R05032, EC 2.4.1.227). Catalysed by UDP-N-acetylglucosamine--N-acetylmuramyl-(pentapeptide) pyrophosphoryl-undecaprenol N-acetylglucosamine transferase: murG (FTH_1373).
3-Hydroxyanthranilate <=> Cinnavalininate. 2 3-Hydroxyanthranilate + 4 Oxygen <=> Cinnavalininate + 2 Superoxide + 2 Hydrogen peroxide + 2 H+ (R02670, EC 1.11.1.21). Catalysed by catalase-peroxidase: katG.
Nicotinate D-ribonucleoside <=> Nicotinate. Nicotinate D-ribonucleoside + Orthophosphate <=> Nicotinate + alpha-D-Ribose 1-phosphate + H+ (R02295, EC 2.4.2.1). Catalysed by purine-nucleoside phosphorylase: deoD.
NAD+ <=> NADP+. ATP + NAD+ <=> ADP + NADP+ (R00104, EC 2.7.1.23). Catalysed by NAD+ kinase: ppnK (FTH_0629).
NAD+ <=> NADP+. NADPH + NAD+ <=> NADP+ + NADH (R00112, EC 1.6.1.1). Catalysed by NAD(P) transhydrogenase: FTH_0938.
dGDP <=> dGTP. dGTP + Pyruvate <=> dGDP + Phosphoenolpyruvate (R01858, EC 2.7.1.40). Catalysed by pyruvate kinase: pykA.
dGDP <=> dGMP. ATP + dGMP <=> ADP + dGDP (R02090, EC 2.7.4.8). Catalysed by guanylate kinase: gmk.
dCDP <=> dCMP. ATP + dCMP <=> ADP + dCDP (R01665, EC 2.7.4.25). Catalysed by CMP/dCMP kinase: cmk.
L-Alanine <=> L-Aspartate. L-Aspartate <=> L-Alanine + CO2 (R00397, EC 4.1.1.12). Catalysed by aspartate 4-decarboxylase: aspD.
L-Alanine <=> D-Alanine (R00401, EC 5.1.1.1). Catalysed by alanine racemase: alr (FTH_1303).
Formate <=> CO2. Formate + NAD+ <=> H+ + CO2 + NADH (R00519, EC 1.17.1.9). Catalysed by formate dehydrogenase: FTH_0119.
Indole <=> L-Tryptophan. L-Serine + Indole <=> L-Tryptophan + H2O (R00674, EC 4.2.1.20). Catalysed by tryptophan synthase alpha chain: trpA; tryptophan synthase beta chain: trpB.
Pyridoxamine phosphate <=> Pyridoxamine. ATP + Pyridoxamine <=> ADP + Pyridoxamine phosphate (R02493, EC 2.7.1.35). Catalysed by pyridoxine kinase: pdxY.
Thymidine <=> dTMP. ATP + Thymidine <=> ADP + dTMP (R01567, EC 2.7.1.21). Catalysed by thymidine kinase: tdk (FTH_0875).
7,8-Diaminononanoate <=> 8-Amino-7-(carboxyamino)nonanoate. 7,8-Diaminononanoate + CO2 <=> 8-Amino-7-(carboxyamino)nonanoate (R12933, EC 6.3.3.3). Catalysed by dethiobiotin synthetase: bioD.
3-Hydroxypimeloyl-CoA <=> 3-Oxopimeloyl-CoA. 3-Hydroxypimeloyl-CoA + NAD+ <=> 3-Oxopimeloyl-CoA + NADH + H+ (R05305, EC 1.1.1.35). Catalysed by 3-hydroxyacyl-CoA dehydrogenase: fadB_acbP.
3-Oxopimeloyl-CoA <=> Glutaryl-CoA. 3-Oxopimeloyl-CoA + CoA <=> Glutaryl-CoA + Acetyl-CoA (R05586, EC 2.3.1.16). Catalysed by acetyl-CoA acyltransferase: fadA.
Biotin <=> Biotinyl-5'-AMP. ATP + Biotin <=> Diphosphate + Biotinyl-5'-AMP (R01074, EC 6.3.4.15). Catalysed by BirA family transcriptional regulator, biotin operon repressor / biotin---[acetyl-CoA-carboxylase] ligase: birA1 (FTH_1249), birA2 (FTH_1532).
Biotinyl-5'-AMP <=> Holo-[carboxylase]. Biotinyl-5'-AMP + Apo-[carboxylase] <=> AMP + Holo-[carboxylase] (R05145, EC 6.3.4.15). Catalysed by BirA family transcriptional regulator, biotin operon repressor / biotin---[acetyl-CoA-carboxylase] ligase: birA1, birA2.
HCO3- <=> CO2. HCO3- + H+ <=> CO2 + H2O (R10092, EC 4.2.1.1). Catalysed by carbonic anhydrase: FTH_0845.
Maltose <=> D-Glucose. Amylose + n D-Glucose <=> n Maltose (R05196, EC 2.4.1.25). Catalysed by 4-alpha-glucanotransferase: malQ.
Tetrahydrobiopterin <=> 7,8-Dihydrobiopterin. Tetrahydrobiopterin + NADP+ <=> 7,8-Dihydrobiopterin + NADPH + H+ (R11765, EC 1.5.1.3). Catalysed by dihydrofolate reductase: folA.
Sphinganine <=> Sphinganine 1-phosphate. Sphinganine 1-phosphate + H2O <=> Sphinganine + Orthophosphate (R06520, EC 3.1.3.4). Catalysed by phospholipid phosphatase: FTH_1667.
Sphingosine <=> Sphingosine 1-phosphate. Sphingosine 1-phosphate + H2O <=> Sphingosine + Orthophosphate (R06521, EC 3.1.3.4). Catalysed by phospholipid phosphatase: FTH_1667.
N-Acylsphingosine <=> Ceramide 1-phosphate. Ceramide 1-phosphate + H2O <=> N-Acylsphingosine + Orthophosphate (R06522, EC 3.1.3.4). Catalysed by phospholipid phosphatase: FTH_1667.
5-Oxoproline <=> L-Glutamate. ATP + 5-Oxoproline + 2 H2O <=> ADP + Orthophosphate + L-Glutamate (R00251, EC 3.5.2.9). Catalysed by 5-oxoprolinase (ATP-hydrolysing) subunit B: FTH_0155.
Propanoate <=> Propanoyl phosphate. ATP + Propanoate <=> ADP + Propanoyl phosphate (R01353, EC 2.7.2.1). Catalysed by acetate kinase: ackA.
myo-Inositol 4-phosphate <=> myo-Inositol. myo-Inositol 4-phosphate + H2O <=> myo-Inositol + Orthophosphate (R01186, EC 3.1.3.25). Catalysed by myo-inositol-1(or 4)-monophosphatase: suhB.
L-Glutamate 5-semialdehyde <=> L-Glutamate. L-Glutamate 5-semialdehyde + NAD+ + H2O <=> L-Glutamate + NADH + H+ (R00245, EC 1.2.1.88). Catalysed by RHH-type transcriptional regulator, proline utilization regulon repressor / proline dehydrogenase / delta 1-pyrroline-5-carboxylate dehydrogenase: putA.
sn-Glycerol 3-phosphate <=> Glycerone phosphate. sn-Glycerol 3-phosphate + NAD+ <=> Glycerone phosphate + NADH + H+ (R00842, EC 1.1.1.94). Catalysed by glycerol-3-phosphate dehydrogenase (NAD(P)+): gpsA (FTH_0365).
sn-Glycerol 3-phosphate <=> Glycerone phosphate. sn-Glycerol 3-phosphate + NADP+ <=> Glycerone phosphate + NADPH + H+ (R00844, EC 1.1.1.94). Catalysed by glycerol-3-phosphate dehydrogenase (NAD(P)+): gpsA.
sn-Glycerol 3-phosphate <=> Glycerol. ATP + Glycerol <=> ADP + sn-Glycerol 3-phosphate (R00847, EC 2.7.1.30). Catalysed by glycerol kinase: glpK (FTH_1588).
sn-Glycerol 3-phosphate <=> Glycerone phosphate. sn-Glycerol 3-phosphate + FAD <=> Glycerone phosphate + FADH2 (R00848, EC 1.1.5.3). Catalysed by glycerol-3-phosphate dehydrogenase: glpA (FTH_1696).
sn-Glycerol 3-phosphate <=> 1-Acyl-sn-glycerol 3-phosphate. Acyl phosphate + sn-Glycerol 3-phosphate <=> 1-Acyl-sn-glycerol 3-phosphate + Orthophosphate (R12241, EC 2.3.1.275). Catalysed by acyl phosphate:glycerol-3-phosphate acyltransferase: FTH_0828.
N-Acetyl-D-glucosamine 6-phosphate <=> D-Glucosamine 6-phosphate. N-Acetyl-D-glucosamine 6-phosphate + H2O <=> D-Glucosamine 6-phosphate + Acetate (R02059, EC 3.5.1.25). Catalysed by N-acetylglucosamine-6-phosphate deacetylase: nagA (FTH_0780).
N-Acetyl-D-glucosamine 6-phosphate <=> N-Acetylmuramic acid 6-phosphate. (R)-Lactate + N-Acetyl-D-glucosamine 6-phosphate <=> N-Acetylmuramic acid 6-phosphate + H2O (R08555, EC 4.2.1.126). Catalysed by N-acetylmuramic acid 6-phosphate etherase: FTH_0299.
1-Aminocyclopropane-1-carboxylate <=> 2-Oxobutanoate. 1-Aminocyclopropane-1-carboxylate + H2O <=> 2-Oxobutanoate + Ammonia (R00997, EC 3.5.99.7). Catalysed by 1-aminocyclopropane-1-carboxylate deaminase: FTH_0847.
CDP-diacylglycerol <=> Phosphatidylglycerophosphate. CDP-diacylglycerol + sn-Glycerol 3-phosphate <=> CMP + Phosphatidylglycerophosphate (R01801, EC 2.7.8.5). Catalysed by CDP-diacylglycerol---glycerol-3-phosphate 3-phosphatidyltransferase: pgsA (FTH_0226).
Cardiolipin <=> Phosphatidylglycerol. 2 Phosphatidylglycerol <=> Cardiolipin + Glycerol (R07390, EC 2.7.8.-). Catalysed by cardiolipin synthase A/B: FTH_1179, FTH_1180.
D-Glucose 6-phosphate <=> D-Glucose. ATP + D-Glucose <=> ADP + D-Glucose 6-phosphate (R00299, EC 2.7.1.2). Catalysed by glucokinase: glk; glucokinase: FTH_1250, FTH_1480.
D-Glucose 6-phosphate <=> D-Fructose 6-phosphate (R00771, EC 5.3.1.9). Catalysed by glucose-6-phosphate isomerase: pgi.
Glutathione <=> Cys-Gly. Glutathione + H2O <=> Cys-Gly + L-Glutamate (R00494, EC 3.4.19.13). Catalysed by gamma-glutamyltranspeptidase / glutathione hydrolase: ggt (FTH_0767).
Cys-Gly <=> Glycine + L-Cysteine. Cys-Gly + H2O <=> L-Cysteine + Glycine (R00899, EC 3.4.11.1, 3.4.11.2). Catalysed by leucyl aminopeptidase: FTH_1081, pepA (FTH_1433); aminopeptidase N: pepN (FTH_1873).
Glutathione <=> (5-L-Glutamyl)-L-amino acid. Glutathione + L-Amino acid <=> Cys-Gly + (5-L-Glutamyl)-L-amino acid (R01262, EC 2.3.2.2). Catalysed by gamma-glutamyltranspeptidase / glutathione hydrolase: ggt.
R-S-Glutathione <=> R-S-Cysteinylglycine. R-S-Glutathione + H2O <=> R-S-Cysteinylglycine + L-Glutamate (R03916, EC 2.3.2.2). Catalysed by gamma-glutamyltranspeptidase / glutathione hydrolase: ggt.
R-S-Cysteinylglycine <=> S-Substituted L-cysteine. R-S-Cysteinylglycine + H2O <=> S-Substituted L-cysteine + Glycine (R04951, EC 3.4.11.1, 3.4.11.2). Catalysed by leucyl aminopeptidase: FTH_1081, pepA; aminopeptidase N: pepN.
Glutathione disulfide <=> Glutathione. 2 Glutathione + NADP+ <=> Glutathione disulfide + NADPH + H+ (R00115, EC 1.8.1.7). Catalysed by glutathione reductase (NADPH): gor (FTH_1225).
Glutathione disulfide <=> Glutathione. Hydrogen peroxide + 2 Glutathione <=> Glutathione disulfide + 2 H2O (R00274, EC 1.11.1.9). Catalysed by glutathione peroxidase: FTH_1345.
L-Asparagine <=> L-Aspartate. L-Asparagine + H2O <=> L-Aspartate + Ammonia (R00485, EC 3.5.1.1). Catalysed by L-asparaginase: ansA (FTH_0844), aspG (FTH_1511), ansB (FTH_1546); L-asparaginase / beta-aspartyl-peptidase: ans (FTH_1381).
L-Asparagine <=> L-Aspartate. ATP + L-Aspartate + L-Glutamine + H2O <=> AMP + Diphosphate + L-Asparagine + L-Glutamate (R00578, EC 6.3.5.4). Catalysed by asparagine synthase (glutamine-hydrolysing): asnB (FTH_0600).
ITP <=> IMP. ITP + H2O <=> IMP + Diphosphate (R00720, EC 3.6.1.66). Catalysed by XTP/dITP diphosphohydrolase: FTH_0550.
ITP <=> IDP. ATP + IDP <=> ADP + ITP (R00722, EC 2.7.4.6). Catalysed by nucleoside-diphosphate kinase: ndk.
Histamine <=> L-Histidine. L-Histidine <=> Histamine + CO2 (R01167, EC 4.1.1.22). Catalysed by histidine decarboxylase: hdc (FTH_0917).
2-Oxosuccinamate <=> Oxaloacetate. 2-Oxosuccinamate + H2O <=> Oxaloacetate + Ammonia (R00348, EC 3.5.1.3). Catalysed by omega-amidase: FTH_0645.
Acyl-[acyl-carrier protein] <=> trans-2,3-Dehydroacyl-[acyl-carrier protein]. Acyl-[acyl-carrier protein] + NADP+ <=> trans-2,3-Dehydroacyl-[acyl-carrier protein] + NADPH + H+ (R01404, EC 1.3.1.10). Catalysed by enoyl-[acyl-carrier protein] reductase I: fabI.
(R)-S-Lactoylglutathione <=> (R)-Lactate. (R)-S-Lactoylglutathione + H2O <=> Glutathione + (R)-Lactate (R01736, EC 3.1.2.6). Catalysed by hydroxyacylglutathione hydrolase: gloB (FTH_0660).
Nicotinamide-beta-riboside <=> Nicotinamide. Nicotinamide-beta-riboside + Orthophosphate <=> Nicotinamide + alpha-D-Ribose 1-phosphate (R02294, EC 2.4.2.1). Catalysed by purine-nucleoside phosphorylase: deoD.
Nicotinamide D-ribonucleotide <=> NAD+. ATP + Nicotinamide D-ribonucleotide <=> Diphosphate + NAD+ (R00137, EC 2.7.7.1). Catalysed by bifunctional NMN adenylyltransferase/nudix hydrolase: FTH_0449.
Nicotinamide D-ribonucleotide <=> Nicotinamide. Nicotinamide D-ribonucleotide + Diphosphate <=> Nicotinamide + 5-Phospho-alpha-D-ribose 1-diphosphate (R01271, EC 2.4.2.12). Catalysed by nicotinamide phosphoribosyltransferase: pncB (FTH_0579).
Deoxycytidine <=> Deoxyuridine. Deoxycytidine + H2O <=> Deoxyuridine + Ammonia (R02485, EC 3.5.4.5). Catalysed by cytidine deaminase: cdd.
Deoxyuridine <=> dUMP. ATP + Deoxyuridine <=> ADP + dUMP (R02099, EC 2.7.1.21). Catalysed by thymidine kinase: tdk.
Deoxyuridine <=> Uracil. Deoxyuridine + Orthophosphate <=> Uracil + 2-Deoxy-D-ribose 1-phosphate (R02484, EC 2.4.2.3, 2.4.2.1). Catalysed by uridine phosphorylase: udp; purine-nucleoside phosphorylase: deoD.
(R)-S-Lactoylglutathione <=> Methylglyoxal. (R)-S-Lactoylglutathione <=> Glutathione + Methylglyoxal (R02530, EC 4.4.1.5). Catalysed by lactoylglutathione lyase: gloA (FTH_0734).
beta-D-Fructose 6-phosphate <=> alpha-D-Glucose 6-phosphate. alpha-D-Glucose 6-phosphate <=> beta-D-Fructose 6-phosphate (R02740, EC 5.3.1.9). Catalysed by glucose-6-phosphate isomerase: pgi.
2-Deoxy-D-ribose 1-phosphate <=> 2-Deoxy-D-ribose 5-phosphate (R02749, EC 5.4.2.7). Catalysed by phosphopentomutase: deoB.
2-Deoxy-D-ribose 5-phosphate <=> D-Glyceraldehyde 3-phosphate. 2-Deoxy-D-ribose 5-phosphate <=> D-Glyceraldehyde 3-phosphate + Acetaldehyde (R01066, EC 4.1.2.4). Catalysed by deoxyribose-phosphate aldolase: deoC (FTH_1604).
3-Oxoacyl-[acyl-carrier protein] <=> (3R)-3-Hydroxyacyl-[acyl-carrier protein]. (3R)-3-Hydroxyacyl-[acyl-carrier protein] + NADP+ <=> 3-Oxoacyl-[acyl-carrier protein] + NADPH + H+ (R02767, EC 1.1.1.100). Catalysed by 3-oxoacyl-[acyl-carrier protein] reductase: fabG, FTH_1222.
(3R)-3-Hydroxyacyl-[acyl-carrier protein] <=> trans-2,3-Dehydroacyl-[acyl-carrier protein]. (3R)-3-Hydroxyacyl-[acyl-carrier protein] <=> trans-2,3-Dehydroacyl-[acyl-carrier protein] + H2O (R10208, EC 4.2.1.59). Catalysed by 3-hydroxyacyl-[acyl-carrier-protein] dehydratase: fabZ.
UDP-N-acetylmuramoyl-L-alanine <=> UDP-N-acetylmuramoyl-L-alanyl-D-glutamate. ATP + UDP-N-acetylmuramoyl-L-alanine + D-Glutamate <=> ADP + Orthophosphate + UDP-N-acetylmuramoyl-L-alanyl-D-glutamate (R02783, EC 6.3.2.9). Catalysed by UDP-N-acetylmuramoylalanine--D-glutamate ligase: murD (FTH_1561).
UDP-N-acetylmuramoyl-L-alanyl-gamma-D-glutamyl-L-lysine <=> UDPMurNAc(oyl-L-Ala-D-gamma-Glu-L-Lys-D-Ala-D-Ala). ATP + UDP-N-acetylmuramoyl-L-alanyl-gamma-D-glutamyl-L-lysine + D-Alanyl-D-alanine <=> ADP + Orthophosphate + UDPMurNAc(oyl-L-Ala-D-gamma-Glu-L-Lys-D-Ala-D-Ala) (R04573, EC 6.3.2.10). Catalysed by UDP-N-acetylmuramoyl-tripeptide--D-alanyl-D-alanine ligase: murF.
UDPMurNAc(oyl-L-Ala-D-gamma-Glu-L-Lys-D-Ala-D-Ala) <=> MurAc(oyl-L-Ala-D-gamma-Glu-L-Lys-D-Ala-D-Ala)-diphospho-undecaprenol. UDPMurNAc(oyl-L-Ala-D-gamma-Glu-L-Lys-D-Ala-D-Ala) + di-trans,poly-cis-Undecaprenyl phosphate <=> UMP + MurAc(oyl-L-Ala-D-gamma-Glu-L-Lys-D-Ala-D-Ala)-diphospho-undecaprenol (R05629, EC 2.7.8.13). Catalysed by phospho-N-acetylmuramoyl-pentapeptide-transferase: mraY.
MurAc(oyl-L-Ala-D-gamma-Glu-L-Lys-D-Ala-D-Ala)-diphospho-undecaprenol <=> Undecaprenyl-diphospho-N-acetylmuramoyl-(N-acetylglucosamine)-L-alanyl-gamma-D-glutamyl-L-lysyl-D-alanyl-D-alanine. MurAc(oyl-L-Ala-D-gamma-Glu-L-Lys-D-Ala-D-Ala)-diphospho-undecaprenol + UDP-N-acetyl-alpha-D-glucosamine <=> Undecaprenyl-diphospho-N-acetylmuramoyl-(N-acetylglucosamine)-L-alanyl-gamma-D-glutamyl-L-lysyl-D-alanyl-D-alanine + UDP (R05662, EC 2.4.1.227). Catalysed by UDP-N-acetylglucosamine--N-acetylmuramyl-(pentapeptide) pyrophosphoryl-undecaprenol N-acetylglucosamine transferase: murG.
XTP <=> Xanthosine 5'-phosphate. XTP + H2O <=> Xanthosine 5'-phosphate + Diphosphate (R02720, EC 3.6.1.66). Catalysed by XTP/dITP diphosphohydrolase: FTH_0550.
Pantetheine <=> Pantetheine 4'-phosphate. ATP + Pantetheine <=> ADP + Pantetheine 4'-phosphate (R02971, EC 2.7.1.33). Catalysed by type III pantothenate kinase: FTH_0674, FTH_1606.
Carbamate <=> Carbamoyl phosphate. ATP + Carbamate <=> ADP + Carbamoyl phosphate (R01395, EC 6.3.5.5). Catalysed by carbamoyl-phosphate synthase large subunit: carB; carbamoyl-phosphate synthase small subunit: carA.
L-Selenocysteine <=> L-Alanine + Hydrogen selenide. L-Selenocysteine + Reduced acceptor <=> Hydrogen selenide + L-Alanine + Acceptor (R03599, EC 4.4.1.16). Catalysed by cysteine desulfurase / selenocysteine lyase: csdB (FTH_1298).
Glutaminyl-tRNA <=> L-Glutamine. ATP + L-Glutamine + tRNA(Gln) <=> AMP + Diphosphate + Glutaminyl-tRNA (R03652, EC 6.1.1.18). Catalysed by glutaminyl-tRNA synthetase: glnS (FTH_1564).
Phylloquinone <=> Phylloquinol. Phylloquinone + NADH + H+ <=> Phylloquinol + NAD+ (R03816, EC 1.6.5.2). Catalysed by NAD(P)H dehydrogenase (quinone): wrbA.
Glutaminyl-tRNA <=> L-Glutamyl-tRNA(Gln). Glutaminyl-tRNA + L-Glutamate + Orthophosphate + ADP <=> L-Glutamyl-tRNA(Gln) + L-Glutamine + ATP + H2O (R03905, EC 6.3.5.7). Catalysed by aspartyl-tRNA(Asn)/glutamyl-tRNA(Gln) amidotransferase subunit A: gatA (FTH_1777); aspartyl-tRNA(Asn)/glutamyl-tRNA(Gln) amidotransferase subunit B: gatB (FTH_1776); aspartyl-tRNA(Asn)/glutamyl-tRNA(Gln) amidotransferase subunit C: gatC (FTH_1778).
2-Acyl-1-alkyl-sn-glycero-3-phosphate <=> 1-Alkyl-2-acylglycerol. 2-Acyl-1-alkyl-sn-glycero-3-phosphate + H2O <=> 1-Alkyl-2-acylglycerol + Orthophosphate (R04162, EC 3.1.3.4). Catalysed by phospholipid phosphatase: FTH_1667.
L-Selenomethionine <=> Selenomethionyl-tRNA(Met). ATP + L-Selenomethionine + tRNA(Met) <=> AMP + Diphosphate + Selenomethionyl-tRNA(Met) (R04773, EC 6.1.1.10). Catalysed by methionyl-tRNA synthetase: metG (FTH_0437).
(R)-Lipoate <=> Lipoyl-AMP. ATP + (R)-Lipoate <=> Diphosphate + Lipoyl-AMP (R07770, EC 6.3.1.20). Catalysed by lipoate---protein ligase: lplA.
(S)-2-Aminobutanoate <=> 2-Oxobutanoate. (S)-2-Aminobutanoate + 2-Oxoglutarate <=> 2-Oxobutanoate + L-Glutamate (R10991, EC 2.6.1.42). Catalysed by branched-chain amino acid aminotransferase: ilvE.
(S)-2-Aminobutanoate <=> gamma-L-Glutamyl-L-2-aminobutyrate. ATP + L-Glutamate + (S)-2-Aminobutanoate <=> ADP + Orthophosphate + gamma-L-Glutamyl-L-2-aminobutyrate (R10993, EC 6.3.2.2). Catalysed by glutamate---cysteine ligase: gshA.
gamma-L-Glutamyl-L-2-aminobutyrate <=> Ophthalmate. ATP + gamma-L-Glutamyl-L-2-aminobutyrate + Glycine <=> ADP + Orthophosphate + Ophthalmate (R10994, EC 6.3.2.3). Catalysed by glutathione synthase: gshB.
(R)-Lipoate <=> Enzyme N6-(lipoyl)lysine. ATP + (R)-Lipoate + [Lipoyl-carrier protein]-L-lysine <=> Protein N6-(lipoyl)lysine + AMP + Diphosphate (R11143, EC 6.3.1.20). Catalysed by lipoate---protein ligase: lplA.
H. pylori KDO2-lipid IVA <=> Stearoyl-KDO2-lipid IVA. Octadecanoyl-[acyl-carrier protein] + H. pylori KDO2-lipid IVA <=> Stearoyl-KDO2-lipid IVA + Acyl-carrier protein (R12193, EC 2.3.1.-). Catalysed by Kdo2-lipid IVA lauroyltransferase/acyltransferase: FTH_0173, FTH_0174.
Acyl-[acyl-carrier protein] <=> Acyl phosphate. Acyl-[acyl-carrier protein] + Orthophosphate <=> Acyl phosphate + Acyl-carrier protein (R12240, EC 2.3.1.274). Catalysed by phosphate acyltransferase: plsX (FTH_1117).
(R)-Lipoate <=> Lipoylprotein. ATP + (R)-Lipoate + Glycine cleavage system H <=> Lipoylprotein + AMP + Diphosphate (R12433, EC 6.3.1.20). Catalysed by lipoate---protein ligase: lplA.
Dihydrolipoate <=> Dihydrolipoyl-AMP. ATP + Dihydrolipoate <=> Dihydrolipoyl-AMP + Diphosphate (R12434). Catalysed by lipoate---protein ligase: lplA.
Acyl-[acyl-carrier protein] + Malonyl-[acyl-carrier protein] <=> 3-Oxoacyl-[acyl-carrier protein] + CO2 + Acyl-carrier protein (R02768, EC 2.3.1.179). Catalysed by 3-oxoacyl-[acyl-carrier-protein] synthase II: fabF.

[Other genes on the map]
FTH_1679: fatty acid desaturase [K00507; EC 1.14.19.1]
atpB (FTH_1738): H(+)-transporting two-sector ATPase [K02108]
atpF (FTH_1736): H(+)-transporting two-sector ATPase [K02109]
atpE (FTH_1737): H(+)-transporting two-sector ATPase [K02110]
atpA (FTH_1734): H(+)-transporting two-sector ATPase [K02111; EC 7.1.2.2, 7.2.2.1]
atpD (FTH_1732): H(+)-transporting two-sector ATPase [K02112; EC 7.1.2.2, 7.2.2.1]
atpH (FTH_1735): H(+)-transporting two-sector ATPase [K02113]
atpC (FTH_1731): H(+)-transporting two-sector ATPase [K02114]
atpG (FTH_1733): H(+)-transporting two-sector ATPase [K02115]
cyoC (FTH_0188): cytochrome o ubiquinol oxidase subunit III [K02299]
cyoD (FTH_0189): cytochrome o ubiquinol oxidase subunit IV [K02300]
ftsI (FTH_1489): peptidoglycan glycosyltransferase [K03587; EC 3.4.16.4]
ndh (FTH_1030): NADH dehydrogenase [K03885; EC 1.6.5.9]
FTH_1036: serine-type D-Ala-D-Ala carboxypeptidase [K07258; EC 3.4.16.4]
dacB (FTH_1025): serine-type D-Ala-D-Ala carboxypeptidase [K07259; EC 3.4.16.4, 3.4.21.-]
FTH_1461: possible S13 family peptidase [K07259; EC 3.4.16.4, 3.4.21.-]
vanY (FTH_0981): M15B family D-ala-D-ala carboxypeptidase [K07260; EC 3.4.17.14]

[Modules complete in this genome]
Shikimate pathway, phosphoenolpyruvate + erythrose-4P => chorismate (M00022)
Tryptophan biosynthesis, chorismate => tryptophan (M00023)
De novo purine biosynthesis, PRPP + glutamine => IMP (M00048)
Adenine ribonucleotide biosynthesis, IMP => ADP,ATP (M00049)
Guanine ribonucleotide biosynthesis, IMP => GDP,GTP (M00050)
Pyrimidine ribonucleotide biosynthesis, UMP => UDP/UTP,CDP/CTP (M00052)
Deoxyribonucleotide biosynthesis, ADP/GDP/CDP/UDP => dATP/dGTP/dCTP/dUTP (M00053)
beta-Oxidation, acyl-CoA synthesis (M00086)
CMP-KDO biosynthesis, ribulose-5P => CMP-KDO (M00063)
NADH:quinone oxidoreductase, prokaryotes (M00144)
Succinate dehydrogenase, prokaryotes (M00149)
Citrate cycle, first carbon oxidation, oxaloacetate => 2-oxoglutarate (M00010)
Citrate cycle, second carbon oxidation, 2-oxoglutarate => oxaloacetate (M00011)
Glycolysis, core module involving three-carbon compounds (M00002)
Gluconeogenesis, oxaloacetate => fructose-6P (M00003)
PRPP biosynthesis, ribose-5P => PRPP (M00005)
Glutathione biosynthesis, glutamate => glutathione (M00118)
Pentose phosphate pathway, non-oxidative phase, fructose-6P => ribose-5P (M00007)
Citrate cycle (TCA cycle, Krebs cycle) (M00009)
Coenzyme A biosynthesis, pantothenate => CoA (M00120)
Biotin biosynthesis, pimeloyl-ACP/CoA => biotin (M00123)
UDP-Glc biosynthesis, Glc => UDP-Glc (M00549)
Glycine cleavage system (M00621)
Cytochrome o ubiquinol oxidase (M00417)
UDP-Gal biosynthesis, Gal => UDP-Gal (M00554)
Pimeloyl-ACP biosynthesis, BioC-BioH pathway, malonyl-ACP => pimeloyl-ACP (M00572)
F-type ATPase, prokaryotes and chloroplasts (M00157)
Phosphate acetyltransferase-acetate kinase pathway, acetyl-CoA => acetate (M00579)
Fatty acid biosynthesis, initiation (M00082)
Fatty acid biosynthesis, elongation (M00083)
Pyruvate oxidation, pyruvate => acetyl-CoA (M00307)
Phosphatidylethanolamine (PE) biosynthesis, PA => PS => PE (M00093)
Glycogen degradation, glycogen => glucose-6P (M00855)
Glycogen biosynthesis, glucose-1P => glycogen/starch (M00854)
Lipoic acid biosynthesis, plants and bacteria, octanoyl-ACP => dihydrolipoyl-E2/H (M00881)
Pyrimidine deoxyribonucleotide biosynthesis, UDP => dTTP (M00938)
Proline degradation, proline => glutamate (M00970)
UDP-GlcNAc biosynthesis, prokaryotes, Fru-6P => UDP-GlcNAc (M00909)
Pyridoxal phosphate biosynthesis, R5P + glyceraldehyde-3P + glutamine => pyridoxal-P (M00916)
UDP-MurNAc biosynthesis, Fru-6P => UDP-MurNAc (M00995)
UDP-GalNAcA biosynthesis, UDP-GlcNAc => UDP-GalNAcA (M01036)
GDP-Man biosynthesis, Fru-6P => GDP-Man (M01000)

[Related pathways]
Glycolysis / Gluconeogenesis; Citrate cycle (TCA cycle); Pentose phosphate pathway; Pentose and glucuronate interconversions; Fructose and mannose metabolism; Galactose metabolism; Fatty acid biosynthesis; Fatty acid degradation; Ubiquinone and other terpenoid-quinone biosynthesis; Oxidative phosphorylation; Arginine biosynthesis; Purine metabolism; Pyrimidine metabolism; Alanine, aspartate and glutamate metabolism; Glycine, serine and threonine metabolism; Cysteine and methionine metabolism; Valine, leucine and isoleucine degradation; Valine, leucine and isoleucine biosynthesis; Lysine biosynthesis; Lysine degradation; Arginine and proline metabolism; Phenylalanine metabolism; Benzoate degradation; Tryptophan metabolism; Phenylalanine, tyrosine and tryptophan biosynthesis; Novobiocin biosynthesis; beta-Alanine metabolism; Taurine and hypotaurine metabolism; Selenocompound metabolism; Cyanoamino acid metabolism; D-Amino acid metabolism; Glutathione metabolism; Starch and sucrose metabolism; Amino sugar and nucleotide sugar metabolism; Streptomycin biosynthesis; Lipopolysaccharide biosynthesis; O-Antigen nucleotide sugar biosynthesis; Peptidoglycan biosynthesis; Glycerolipid metabolism; Inositol phosphate metabolism; Glycerophospholipid metabolism; alpha-Linolenic acid metabolism; Sphingolipid metabolism; Pyruvate metabolism; Glyoxylate and dicarboxylate metabolism; Nitrotoluene degradation; Propanoate metabolism; Butanoate metabolism; C5-Branched dibasic acid metabolism; One carbon pool by folate; Methane metabolism; Carbon fixation by Calvin cycle; Other carbon fixation pathways; Thiamine metabolism; Riboflavin metabolism; Vitamin B6 metabolism; Nicotinate and nicotinamide metabolism; Pantothenate and CoA biosynthesis; Biotin metabolism; Lipoic acid metabolism; Folate biosynthesis; Porphyrin metabolism; Terpenoid backbone biosynthesis; Pinene, camphor and geraniol degradation; Nitrogen metabolism; Biosynthesis of various plant secondary metabolites; Biosynthesis of unsaturated fatty acids
